One subsystem of SRR9205702.asm1 (Gibbons-Lab/2021_microbiome_course_data), a genome-scale metabolic model of an organism or community that the file does not name: 16 reactions and 9 genes.
The model file names no subsystems; reactions are grouped by the subsystem or pathway that their identifiers have in BiGG, VMH, KEGG or MetaCyc, so a group may be only a fragment of its pathway.

- Acetyl-CoA + Hexanoyl-CoA (n-C6:0CoA) <=> 3-Oxooctanoyl-CoA + CoA in the cytosol. Acetyl-CoA C-acyltransferase (hexanoyl-CoA) (r) (EC 2.3.1.9), no gene assigned.
- Acetyl-CoA + ATP + Bicarbonate => ADP + H+ + Malonyl CoA + Phosphate in the cytosol. Acetyl-CoA carboxylase (EC 6.4.1.2), encoded by k141_31_102 or k141_31_104 or k141_31_39 or (k141_31_102 and k141_71_25).
- Acyl carrier protein + Malonyl CoA <=> CoA + Malonyl-[acyl-carrier protein] in the cytosol. Malonyl-CoA-ACP transacylase (EC 2.3.1.-, 2.3.1.0, 2.3.1.39, 2.3.1.85, 2.3.1.86), encoded by k141_30_83 or (k141_26_9 and k141_30_83).
- FAD + Hexanoyl-CoA (n-C6:0CoA) <=> FADH2 + Trans-Hex-2-enoyl-CoA in the cytosol. Acyl-CoA dehydrogenase (hexanoyl-CoA) (EC 1.3.99.3), encoded by k141_56_49.
- FAD + Octanoyl-CoA (n-C8:0CoA) <=> FADH2 + Trans-Oct-2-enoyl-CoA in the cytosol. Acyl-CoA dehydrogenase (octanoyl-CoA) (EC 1.3.3.6, 1.3.8.7, 1.3.8.8, 1.3.99.-, 1.3.99.3), encoded by k141_56_49.
- Decanoyl-CoA (n-C10:0CoA) + FAD <=> Trans-Dec-2-enoyl-CoA + FADH2 in the cytosol. Acyl-CoA dehydrogenase (decanoyl-CoA) (EC 1.3.99.3), encoded by k141_56_49.
- Dodecanoyl-CoA (n-C12:0CoA) + FAD <=> Trans-Dodec-2-enoyl-CoA + FADH2 in the cytosol. Acyl-CoA dehydrogenase (dodecanoyl-CoA) (EC 1.3.3.6, 1.3.8.7, 1.3.8.8, 1.3.99.-, 1.3.99.3), encoded by k141_56_49.
- FAD + Tetradecanoyl-CoA (n-C14:0CoA) <=> FADH2 + Trans-Tetradec-2-enoyl-CoA in the cytosol. Acyl-CoA dehydrogenase (tetradecanoyl-CoA) (EC 1.3.3.6, 1.3.8.7, 1.3.8.8, 1.3.8.9, 1.3.99.-, 1.3.99.3), encoded by k141_56_49.
- Tetradecenoyl-CoA (n-C14:1CoA) <=> Trans-Tetradec-2-enoyl-CoA in the cytosol. 3-cis-2-trans-enoyl-CoA isomerase (EC 5.3.3.8), no gene assigned.
- FAD + Palmitoyl-CoA (n-C16:0CoA) <=> FADH2 + Trans-Hexadec-2-enoyl-CoA in the cytosol. Acyl-CoA dehydrogenase (hexadecanoyl-CoA) (EC 1.3.3.6, 1.3.8.7, 1.3.8.8, 1.3.8.9, 1.3.99.-, 1.3.99.3), encoded by k141_56_49.
- FAD + Stearoyl-CoA (n-C18:0CoA) <=> FADH2 + Trans-Octadec-2-enoyl-CoA in the cytosol. Acyl-CoA dehydrogenase (octadecanoyl-CoA), encoded by k141_56_49.
- Acetyl-CoA + Propanoyl-CoA <=> 3-Ocopentanoyl-CoA + CoA in the cytosol. Acetyl-CoA C-acyltransferase (3-oxovaleryl-CoA), no gene assigned.
- 3-Ocopentanoyl-CoA + H+ + NADH <=> 3-Hydroxypentoyl-CoA + NAD+ in the cytosol. 3-hydroxyacyl-CoA dehydrogenase (3-hydroxyacyl-CoA dehydrogenase (3-oxovaleryl-CoA)), no gene assigned.
- 3-Hydroxypentoyl-CoA <=> H2O + Pent-2-enoyl-CoA in the cytosol. 3-hydroxyacyl-CoA dehydratase (3-hydroxypentanoyl-CoA), no gene assigned.
- Butanoyl-CoA + FAD => Crotonoyl-CoA + FADH2 in the cytosol. Acyl-CoA dehydrogenase (butanoyl-CoA) (EC 1.3.3.6, 1.3.8.1, 1.3.8.7, 1.3.99.-, 1.3.99.3), encoded by k141_56_49.
- Crotonoyl-CoA + FADH2 => Butanoyl-CoA + FAD in the cytosol. Acyl-CoA dehydrogenase (butanoyl-CoA), encoded by k141_56_49 or k141_56_50 or k141_56_51.

Genes: k141_31_102, k141_31_104, k141_31_39, k141_71_25, k141_56_49, k141_56_50, k141_56_51, k141_30_83, k141_26_9

Subsystem: Membrane Lipid Metabolism